Galactose metabolism in Lactiplantibacillus plantarum subsp. plantarum
Subsystem of Lactobacillus plantarum subsp. plantarum ST-III (Tjmoutinho/Lactobacillus), a genome-scale metabolic model of Lactiplantibacillus plantarum subsp. plantarum. It holds 16 reactions and 21 genes.
The model file names no subsystems; reactions are grouped by the subsystem or pathway that their identifiers have in BiGG, VMH, KEGG or MetaCyc, so a group may be only a fragment of its pathway.

reaction | equation | compartment | EC | gene rule | PMID
rxn00214_c: UDPglucose 4-epimerase | UDP-glucose <-> UDP-galactose | cytosol | 5.1.3.2 | 889932_._4_._peg_._1771 or 889932_._4_._peg_._2903 or 889932_._4_._peg_._541 or 889932_._4_._peg_._979 | -
rxn00358_c: UDP-D-galactopyranose furanomutase | UDP-galactose <-> UDP-D-galacto-1,4-furanose | cytosol | 5.4.99.9 | 889932_._4_._peg_._1008 or 889932_._4_._peg_._962 | -
rxn00355_c: UTP:alpha-D-galactose-1-phosphate uridylyltransferase | UTP + D-Galactose 1-phosphate <-> PPi + UDP-galactose | cytosol | 2.7.7.10 | 889932_._4_._peg_._1476 or 889932_._4_._peg_._2902 | -
rxn02318_c: D-Galactose 6-phosphate ketol-isomerase | 6-Phospho-D-galactose <-> D-Tagatose 6-phosphate | cytosol | 5.3.1.26 | 889932_._4_._peg_._2957 | -
rxn02316_c: UTP:D-Tagatose 6-phosphate 1-phosphotransferase | UTP + D-Tagatose 6-phosphate <-> UDP + H+ + D-Tagatose 1,6-biphosphate | cytosol | 2.7.1.11 | 889932_._4_._peg_._1097 or 889932_._4_._peg_._823 | -
rxn02315_c: CTP:D-Tagatose 6-phosphate 1-phosphotransferase | CTP + D-Tagatose 6-phosphate <-> H+ + CDP + D-Tagatose 1,6-biphosphate | cytosol | 2.7.1.11 | 889932_._4_._peg_._1097 or 889932_._4_._peg_._823 | -
rxn02314_c: ATP:D-tagatose-6-phosphate 1-phosphotransferase | ATP + D-Tagatose 6-phosphate <-> ADP + H+ + D-Tagatose 1,6-biphosphate | cytosol | 2.7.1.11, 2.7.1.144, 2.7.1.56 | 889932_._4_._peg_._1762 or 889932_._4_._peg_._1556 or (889932_._4_._peg_._1097 or 889932_._4_._peg_._823) or 889932_._4_._peg_._2904 | -
rxn02317_c: ITP:D-Tagatose 6-phosphate 1-phosphotransferase | ITP + D-Tagatose 6-phosphate <-> H+ + IDP + D-Tagatose 1,6-biphosphate | cytosol | 2.7.1.11 | 889932_._4_._peg_._1097 or 889932_._4_._peg_._823 | -
rxn03856_c: Galactitol-1-phosphate:NAD oxidoreductase | NAD + Galactitol 1-phosphate <-> NADH + H+ + D-Tagatose 6-phosphate | cytosol | 1.1.1.-, 1.1.1.251 | 889932_._4_._peg_._2948 or 889932_._4_._peg_._2948 | -
rxn02596_c: a-galactosidase (stachyose) | H2O + Stachyose -> Galactose + Melitose | cytosol | 3.2.1.22 | 889932_._4_._peg_._2907 | -
rxn00817_c: melibiose galactohydrolase | H2O + Melibiose <-> D-Glucose + Galactose | cytosol | 3.2.1.22 | 889932_._4_._peg_._2907 | -
rxn00808_c: ATP:D-galactose 1-phosphotransferase | ATP + Galactose <-> ADP + H+ + D-Galactose 1-phosphate | cytosol | 2.7.1.6 | 889932_._4_._peg_._2904 | -
rxn00818_c: Raffinose galactohydrolase | H2O + Melitose -> Sucrose + Galactose | cytosol | 3.2.1.22 | 889932_._4_._peg_._2907 | -
rxn00575_c: sucrose glucohydrolase | H2O + Sucrose -> D-Glucose + D-Fructose | cytosol | 3.2.1.10, 3.2.1.20, 3.2.1.48 | (889932_._4_._peg_._145 or 889932_._4_._peg_._159 or 889932_._4_._peg_._163) or 889932_._4_._peg_._3031 | -
rxn00783_c: 2-dehydro-3-deoxy-D-galactonate-6-phosphate D-glyceraldehyde-3-phosphate-lyase (pyruvate-forming) | 2-Dehydro-3-deoxy-D-galactonate 6-phosphate <-> Pyruvate + Glyceraldehyde3-phosphate | cytosol | 4.1.2.21, 4.1.2.55 | 889932_._4_._peg_._2771 | -
rxn03838_c: rxn03838 | H2O + Manninotriose -> Galactose + Melibiose | cytosol | 3.2.1.22 | 889932_._4_._peg_._2907 | -

Genes: 889932_._4_._peg_._1097, 889932_._4_._peg_._823, 889932_._4_._peg_._1762, 889932_._4_._peg_._1556, 889932_._4_._peg_._2904, 889932_._4_._peg_._1771, 889932_._4_._peg_._2903, 889932_._4_._peg_._541, 889932_._4_._peg_._979, 889932_._4_._peg_._145, 889932_._4_._peg_._159, 889932_._4_._peg_._163, 889932_._4_._peg_._3031, 889932_._4_._peg_._1008, 889932_._4_._peg_._962, 889932_._4_._peg_._2957, 889932_._4_._peg_._2907, 889932_._4_._peg_._2948, 889932_._4_._peg_._1476, 889932_._4_._peg_._2902, 889932_._4_._peg_._2771